AGORA2 Enterococcus faecalis ATCC 27959: Transport, extracellular (part 2 of 2)
Organism: Enterococcus faecalis ATCC 27959
178 reactions and 201 genes.

82. Glycyl-L-proline transport via ABC system (GLYPROabc)
   ATP [cytosol] + Glycylproline [extracellular space] + H2O [cytosol] -> ADP [cytosol] + Glycylproline [cytosol] + H+ [cytosol] + phosphate [cytosol]
   Genes: (UOA_RS06085 or UOA_RS15445) or (UOA_RS06075 or UOA_RS15435) or (UOA_RS15450 or UOA_RS06080) or (UOA_RS15160 or UOA_RS15350 or UOA_RS06960 or UOA_RS04535 or UOA_RS06060 or UOA_RS15430 or UOA_RS13410 or UOA_RS10200 or UOA_RS08850 or UOA_RS04540 or UOA_RS05610 or UOA_RS16740)

83. Glycyl-L-tyrosine transport via ABC system (GLYTYRabc)
   ATP [cytosol] + Glycyl-L-tyrosine [extracellular space] + H2O [cytosol] -> ADP [cytosol] + Glycyl-L-tyrosine [cytosol] + H+ [cytosol] + phosphate [cytosol]
   Genes: (UOA_RS15445 or UOA_RS06085) or (UOA_RS15435 or UOA_RS06075) or (UOA_RS15450 or UOA_RS06080) or (UOA_RS06060 or UOA_RS15430 or UOA_RS04535 or UOA_RS15350 or UOA_RS06960 or UOA_RS15160 or UOA_RS16740 or UOA_RS05610 or UOA_RS08850 or UOA_RS04540 or UOA_RS10200 or UOA_RS13410)

84. Glycine Reversible Transport via Proton Symport (GLYt2r)
   Glycine [extracellular space] + H+ [extracellular space] <-> Glycine [cytosol] + H+ [cytosol]
   Genes: 1158676.3.758_7.peg

85. guanine transport in via proton symport (GUAt2)
   Guanine [extracellular space] + H+ [extracellular space] -> Guanine [cytosol] + H+ [cytosol]

86. H2O Transport via Diffusion (H2Ot)
   H2O [extracellular space] <-> H2O [cytosol]

87. Heme transport via ABC system (HEMEti), EC 3.6.3.41
   ATP [cytosol] + H2O [cytosol] + Protoheme [extracellular space] -> ADP [cytosol] + H+ [cytosol] + Protoheme [cytosol] + phosphate [cytosol]

88. Mercury (Hg+2) ABC transporter (HG2abc)
   ATP [cytosol] + H2O [cytosol] + Hg2+ [cytosol] -> ADP [cytosol] + H+ [cytosol] + Hg2+ [extracellular space] + phosphate [cytosol]
   Genes: UOA_RS03495 or UOA_RS05910 or UOA_RS08645 or UOA_RS12940 or UOA_RS05370

89. L-histidine reversible transport via proton symport (HISt2r)
   H+ [extracellular space] + L-histidine [extracellular space] <-> H+ [cytosol] + L-histidine [cytosol]

90. Hydroxymethylpyrimidine transport via ABC (HMPyrABC)
   4-Amino-5-hydroxymethyl-2-methylpyrimidine [extracellular space] + ATP [cytosol] + H2O [cytosol] -> 4-Amino-5-hydroxymethyl-2-methylpyrimidine [cytosol] + ADP [cytosol] + H+ [cytosol] + phosphate [cytosol]
   Genes: 1158676.3.2029_26.peg

91. Hypoxanthine Transport (HYXNt)
   Hypoxanthine [extracellular space] <-> Hypoxanthine [cytosol]
   Genes: UOA_RS14440 or UOA_RS06740

92. L-isoleucine reversible transport via proton symport (ILEt2r)
   H+ [extracellular space] + L-isoleucine [extracellular space] <-> H+ [cytosol] + L-isoleucine [cytosol]
   Genes: UOA_RS17425

93. Transport of L-Isoleucine  via Sodium Symport (ILEt4)
   L-isoleucine [extracellular space] + Sodium [extracellular space] -> L-isoleucine [cytosol] + Sodium [cytosol]
   Genes: 1158676.3.2784_27.peg

94. Lactulose transport via proton symport (LACTLt)
   H+ [extracellular space] + Lactulose [extracellular space] <-> H+ [cytosol] + Lactulose [cytosol]

95. Lactose transport via PEP:Pyr PTS (LACpts), EC 2.8.3.1
   Lactose [extracellular space] + Phosphoenolpyruvate [cytosol] -> Lactose 6-phosphate [cytosol] + Pyruvate [cytosol]
   Genes: UOA_RS04180 or UOA_RS04175 or UOA_RS04180

96. L-leucine reversible transport via proton symport (LEUt2r)
   H+ [extracellular space] + L-leucine [extracellular space] <-> H+ [cytosol] + L-leucine [cytosol]
   Genes: UOA_RS17425

97. Transport of L-Leucine via Sodium Symport (LEUt4)
   L-leucine [extracellular space] + Sodium [extracellular space] -> L-leucine [cytosol] + Sodium [cytosol]
   Genes: 1158676.3.2784_27.peg

98. L-lysine reversible transport via proton symport (LYSt2r)
   H+ [extracellular space] + L-lysine [extracellular space] <-> H+ [cytosol] + L-lysine [cytosol]
   Genes: 1158676.3.2787_25.peg or 1158676.3.2788_27.peg

99. L-Lactate Reversible Transport via Proton Symport (L_LACt2r)
   H+ [extracellular space] + L-lactate [extracellular space] <-> H+ [cytosol] + L-lactate [cytosol]

100. maltohexaose transport via ABC system (MALTHXabc)
   ATP [cytosol] + H2O [cytosol] + Maltohexaose [extracellular space] -> ADP [cytosol] + H+ [cytosol] + Maltohexaose [cytosol] + phosphate [cytosol]
   Genes: UOA_RS08375 or UOA_RS08370 or UOA_RS08380

101. Maltotriose transport via ABC system (MALTTRabc), EC 3.6.3
   ATP [cytosol] + H2O [cytosol] + maltotriose [extracellular space] -> ADP [cytosol] + H+ [cytosol] + maltotriose [cytosol] + phosphate [cytosol]
   Genes: unknown gene and UOA_RS08375 and UOA_RS08370 and UOA_RS08380

102. maltose transport via ABC system (MALTabc), EC 3.6.3.19
   ATP [cytosol] + H2O [cytosol] + Maltose [extracellular space] -> ADP [cytosol] + H+ [cytosol] + Maltose [cytosol] + phosphate [cytosol]
   Genes: (UOA_RS11735 and UOA_RS11740 and UOA_RS11730) or UOA_RS06215 or (UOA_RS08370 and UOA_RS08375 and UOA_RS08380)

103. maltose transport via PEP:Pyr PTS (MALTpts)
   Maltose [extracellular space] + Phosphoenolpyruvate [cytosol] -> Maltose 6-phosphate [cytosol] + Pyruvate [cytosol]
   Genes: (UOA_RS06310 or UOA_RS16585) and unknown gene and UOA_RS05140 and (UOA_RS06310 or UOA_RS16585)

104. L-malate reversible transport via proton symport (MALt2r)
   H+ [extracellular space] + L-malate [extracellular space] <-> H+ [cytosol] + L-malate [cytosol]

105. mannose transport via ABC transporter (MANabc)
   ATP [cytosol] + H2O [cytosol] + D-Mannose [extracellular space] -> ADP [cytosol] + H+ [cytosol] + D-Mannose [cytosol] + phosphate [cytosol]

106. D-mannose transport via PEP:Pyr PTS (MANpts)
   D-Mannose [extracellular space] + Phosphoenolpyruvate [cytosol] -> D-Mannose 6-phosphate [cytosol] + Pyruvate [cytosol]
   Genes: (UOA_RS15950 or UOA_RS10720 or UOA_RS16555 or UOA_RS15105) or ((UOA_RS15125 or UOA_RS16545 or UOA_RS10735) and (UOA_RS16550 or UOA_RS10725 or UOA_RS15945 or UOA_RS15110) and (UOA_RS03985 or UOA_RS16540 or UOA_RS16545 or UOA_RS10730 or UOA_RS0102940 or UOA_RS15115) and unknown gene and UOA_RS05140)

107. L-methionyl-L-alanine transport via ABC system (METALAabc)
   ATP [cytosol] + H2O [cytosol] + L-methionyl-L-alanine [extracellular space] -> ADP [cytosol] + H+ [cytosol] + L-methionyl-L-alanine [cytosol] + phosphate [cytosol]
   Genes: (UOA_RS15445 or UOA_RS06085) or (UOA_RS06075 or UOA_RS15435) or (UOA_RS15450 or UOA_RS06080) or (UOA_RS08850 or UOA_RS04540 or UOA_RS05610 or UOA_RS16740 or UOA_RS13410 or UOA_RS10200 or UOA_RS04535 or UOA_RS06060 or UOA_RS15430 or UOA_RS15160 or UOA_RS15350 or UOA_RS06960)

108. D-methionine transport via ABC system (METDabc)
   ATP [cytosol] + H2O [cytosol] + D-Methionine [extracellular space] -> ADP [cytosol] + H+ [cytosol] + D-Methionine [cytosol] + phosphate [cytosol]
   Genes: (UOA_RS12510 or UOA_RS15875 or UOA_RS11345 or WP_002362228.1) and unknown gene and (UOA_RS12515 or UOA_RS11350)

109. L-methionine S-oxide transport via ABC system (METSOX1abc)
   ATP [cytosol] + H2O [cytosol] + L-Methionine Sulfoxide [extracellular space] -> ADP [cytosol] + H+ [cytosol] + L-Methionine Sulfoxide [cytosol] + phosphate [cytosol]
   Genes: (UOA_RS11345 or WP_002362228.1 or UOA_RS15875 or UOA_RS12510) and unknown gene and (UOA_RS12515 or UOA_RS11350)

110. L-methionine R-oxide transport via ABC system (METSOX2abc)
   ATP [cytosol] + H2O [cytosol] + L-methionine-R-sulfoxide [extracellular space] -> ADP [cytosol] + H+ [cytosol] + L-methionine-R-sulfoxide [cytosol] + phosphate [cytosol]
   Genes: (UOA_RS11350 or UOA_RS12515) and (UOA_RS15875 or UOA_RS12510 or WP_002362228.1 or UOA_RS11345) and unknown gene

111. L-methionine transport via ABC system (METabc)
   ATP [cytosol] + H2O [cytosol] + L-methionine [extracellular space] -> ADP [cytosol] + H+ [cytosol] + L-methionine [cytosol] + phosphate [cytosol]
   Genes: 1158676.3.1571_25.peg or 1158676.3.1572_24.peg or 1158676.3.1573_23.peg or 1158676.3.1580_28.peg or 1158676.3.1581_27.peg or 1158676.3.1582_26.peg or 1158676.3.1806_25.peg or 1158676.3.2473_25.peg or 1158676.3.2475_23.peg or 1158676.3.755_23.peg

112. Menaquinone Secretion/ Uptake (Menaquinone 8) (MK8t)
   Menaquinone 8 [cytosol] <-> Menaquinone 8 [extracellular space]

113. mannitol transport via PEP:Pyr PTS (MNLpts)
   D-Mannitol [extracellular space] + Phosphoenolpyruvate [cytosol] -> D-Mannitol 1-phosphate [cytosol] + Pyruvate [cytosol]
   Genes: (UOA_RS03745 or UOA_RS03765) and UOA_RS05140 and unknown gene and (UOA_RS03745 or UOA_RS03765) and (UOA_RS03770 or UOA_RS03755)

114. manganese transport via ABC system (MNabc), EC 3.6.3.35
   ATP [cytosol] + H2O [cytosol] + Mn2+ [extracellular space] -> ADP [cytosol] + H+ [cytosol] + Mn2+ [cytosol] + phosphate [cytosol]
   Genes: (UOA_RS04545 or UOA_RS11315) and (UOA_RS04555 or UOA_RS11325) and unknown gene and (UOA_RS11320 or UOA_RS04550)

115. manganese transport in via proton symport (MNt2)
   H+ [extracellular space] + Mn2+ [extracellular space] -> H+ [cytosol] + Mn2+ [cytosol]
   Genes: UOA_RS06945 or UOA_RS10500

116. Menaquinone 7 secretion (MQN7te)
   Menaquinone 7 [cytosol] -> Menaquinone 7 [extracellular space]

117. Transport of Thf, Extracellular (MTHFTe)
   5-Methyltetrahydrofolate [cytosol] -> 5-Methyltetrahydrofolate [extracellular space]

118. Nicotinic acid transport in via ABC transporter (NACabc)
   ATP [cytosol] + H2O [cytosol] + Nicotinate [extracellular space] -> ADP [cytosol] + H+ [cytosol] + Nicotinate [cytosol] + phosphate [cytosol]
   Genes: 1158676.3.586.peg

119. Sodium Proton Antiporter (H:Na Is 1:1) (NAt3_1)
   H+ [extracellular space] + Sodium [cytosol] <-> H+ [cytosol] + Sodium [extracellular space]
   Genes: (UOA_RS03485 or UOA_RS09165) or ((WP_002363118.1 or WP_002393698.1) and (UOA_RS03485 or UOA_RS09165))

120. Transport of Ammonium ion (NH4tb), EC 3.2.1.18
   Ammonium [extracellular space] <-> Ammonium [cytosol]

121. NMN permease (NMNP)
   NMN [extracellular space] -> NMN [cytosol]
   Genes: 1158676.3.397_8.peg

122. O2 transport in via diffusion (O2t5i)
   O2 [extracellular space] -> O2 [cytosol]

123. Octadecanoate transport via proton symport (OCDCAt2)
   H+ [extracellular space] + octadecanoate (n-C18:0) [extracellular space] -> H+ [cytosol] + octadecanoate (n-C18:0) [cytosol]

124. Lead (Pb+2) ABC transporter (PBt)
   ATP [cytosol] + H2O [cytosol] + Lead [cytosol] -> ADP [cytosol] + H+ [cytosol] + Lead [extracellular space] + phosphate [cytosol]
   Genes: UOA_RS03495 or UOA_RS05910 or UOA_RS08645 or UOA_RS12940 or UOA_RS05370

125. phosphate transport via ABC system (PIabc), EC 3.6.3.27
   ATP [cytosol] + H2O [cytosol] + phosphate [extracellular space] -> ADP [cytosol] + H+ [cytosol] + 2 phosphate [cytosol]
   Genes: (UOA_RS10050 or UOA_RS09775) and UOA_RS10040 and (UOA_RS10035 or UOA_RS10030) and UOA_RS10045

126. Transport of Orthophosphate (PIt6b), EC 3.2.1.18
   H+ [extracellular space] + phosphate [extracellular space] <-> H+ [cytosol] + phosphate [cytosol]
   Genes: UOA_RS12300

127. Pantothenate transport via ECF transporter (PNTOabc)
   ATP [cytosol] + H2O [cytosol] + (R)-Pantothenate [extracellular space] -> ADP [cytosol] + H+ [cytosol] + phosphate [cytosol] + (R)-Pantothenate [cytosol]

128. Diphosphate export via proton symport (PPIt2e)
   H+ [cytosol] + Diphosphate [cytosol] -> H+ [extracellular space] + Diphosphate [extracellular space]
   Genes: UOA_RS12300

129. L-proline transport via ABC system (PROabc)
   ATP [cytosol] + H2O [cytosol] + L-proline [extracellular space] -> ADP [cytosol] + H+ [cytosol] + phosphate [cytosol] + L-proline [cytosol]
   Genes: UOA_RS04960 or UOA_RS04965

130. Putrescine-ABC transport (PTRCabc), EC 3.6.3.31
   ATP [cytosol] + H2O [cytosol] + Putrescine [extracellular space] -> ADP [cytosol] + H+ [cytosol] + phosphate [cytosol] + Putrescine [cytosol]
   Genes: unknown gene and (UOA_RS07705 or UOA_RS13065) and (UOA_RS13050 or UOA_RS07710) and (UOA_RS07695 or UOA_RS13060) and unknown gene and (UOA_RS13055 or UOA_RS07700) and unknown gene

131. Pyridoxamine transport via ECF transporter (PYDAMabc)
   ATP [cytosol] + H2O [cytosol] + Pyridoxamine [extracellular space] -> ADP [cytosol] + H+ [cytosol] + phosphate [cytosol] + Pyridoxamine [cytosol]

132. Pyridoxine transport via ECF transporter (PYDXNabc)
   ATP [cytosol] + H2O [cytosol] + Pyridoxine [extracellular space] -> ADP [cytosol] + H+ [cytosol] + phosphate [cytosol] + Pyridoxine [cytosol]

133. Pyridoxal transport via ECF transporter (PYDXabc)
   ATP [cytosol] + H2O [cytosol] + Pyridoxal [extracellular space] -> ADP [cytosol] + H+ [cytosol] + phosphate [cytosol] + Pyridoxal [cytosol]

134. Ubiquinone-8 uptake via ABC transporter (Q8abc)
   ATP [cytosol] + H2O [cytosol] + Ubiquinone-8 [extracellular space] -> ADP [cytosol] + H+ [cytosol] + phosphate [cytosol] + Ubiquinone-8 [cytosol]

135. beta-glucuronidase reaction product export R406 (R406te)
   R406 [cytosol] -> R406 [extracellular space]

136. R788 (Fostamatinib) transport in via proton symport (R788t2)
   H+ [extracellular space] + R788 (Fostamatinib) [extracellular space] -> H+ [cytosol] + R788 (Fostamatinib) [cytosol]

137. riboflavin transport in via proton symport (RIBFLVt2)
   H+ [extracellular space] + Riboflavin [extracellular space] -> H+ [cytosol] + Riboflavin [cytosol]
   Genes: UOA_RS09005

138. Postulated Transport Reaction (r1106)
   Riboflavin [extracellular space] <-> Riboflavin [cytosol]
   Genes: 1158676.3.1020.peg

139. Riboflavin Transport (ATP Dependent) (RIBFLVt3)
   ATP [cytosol] + H2O [cytosol] + Riboflavin [extracellular space] -> ADP [cytosol] + H+ [cytosol] + phosphate [cytosol] + Riboflavin [cytosol]
   Genes: 1158676.3.1120.peg

140. salicin transport via PEP:Pyr PTS (SALCpts)
   Phosphoenolpyruvate [cytosol] + Salicin [extracellular space] -> Pyruvate [cytosol] + Salicin 6-phosphate [cytosol]
   Genes: (UOA_RS12820 or UOA_RS09315 or UOA_RS03365) and (UOA_RS03365 or UOA_RS09315 or UOA_RS12820) and unknown gene and UOA_RS05140 and (UOA_RS03365 or UOA_RS09315 or UOA_RS12820)

141. D sorbitol transport via PEPPyr PTS (SBTpts)
   Phosphoenolpyruvate [cytosol] + D-glucitol [extracellular space] -> Pyruvate [cytosol] + D-Sorbitol 6-phosphate [cytosol]
   Genes: UOA_RS16315 and UOA_RS05140 and unknown gene and UOA_RS16325 and UOA_RS16320

142. L-serine reversible transport via proton symport (SERt2r)
   H+ [extracellular space] + L-serine [extracellular space] <-> H+ [cytosol] + L-serine [cytosol]

143. sulfate transport in via proton symport (SO4t2)
   H+ [extracellular space] + sulfate [extracellular space] <-> H+ [cytosol] + sulfate [cytosol]
   Genes: UOA_RS14670 or UOA_RS06130 or WP_002355804.1

144. spermidine transport via ABC system (SPMDabc), EC 3.6.3.31
   ATP [cytosol] + H2O [cytosol] + Spermidine [extracellular space] -> ADP [cytosol] + H+ [cytosol] + phosphate [cytosol] + Spermidine [cytosol]
   Genes: (UOA_RS13055 or UOA_RS07700) and unknown genes and (UOA_RS13065 or UOA_RS07705) and (UOA_RS07710 or UOA_RS13050) and (UOA_RS07695 or UOA_RS13060) and unknown gene

145. succinate transport via proton symport (SUCCt2r)
   H+ [extracellular space] + Succinate [extracellular space] <-> H+ [cytosol] + Succinate [cytosol]

146. sucrose transport via PEP:Pyr PTS (SUCpts), EC 2.7.1.69
   Phosphoenolpyruvate [cytosol] + Sucrose [extracellular space] -> Pyruvate [cytosol] + Sucrose 6-phosphate [cytosol]
   Genes: (UOA_RS09285 or UOA_RS12265 or UOA_RS04400) and UOA_RS05140 and unknown gene and (UOA_RS12265 or UOA_RS04400 or UOA_RS09285)

147. Tetrahydrofolate secretion (THFte)
   5,6,7,8-Tetrahydrofolate [cytosol] -> 5,6,7,8-Tetrahydrofolate [extracellular space]

148. thiamine transport via ABC system (THMabc)
   ATP [cytosol] + H2O [cytosol] + Thiamin [extracellular space] -> ADP [cytosol] + H+ [cytosol] + phosphate [cytosol] + Thiamin [cytosol]
   Genes: 1158676.3.2339.peg

149. Thiamine Transport in via Proton Antiport (THMt3)
   H+ [cytosol] + Thiamin [extracellular space] <-> H+ [extracellular space] + Thiamin [cytosol]
   Genes: UOA_RS16180

150. L-threonine reversible transport via proton symport (THRt2r)
   H+ [extracellular space] + L-threonine [extracellular space] <-> H+ [cytosol] + L-threonine [cytosol]

151. Trimethylamine N-oxide transport via proton symport, reversible (TMAOt2r)
   H+ [extracellular space] + Trimethylamine N-oxide [extracellular space] <-> H+ [cytosol] + Trimethylamine N-oxide [cytosol]

152. Trimethylamine transport via proton symport, reversible (TMAt2r)
   H+ [extracellular space] + trimethylamine [extracellular space] <-> H+ [cytosol] + trimethylamine [cytosol]

153. trehalose transport via PEP:Pyr PTS (TREpts), EC 2.7.1.69
   Phosphoenolpyruvate [cytosol] + Trehalose [extracellular space] -> Pyruvate [cytosol] + alpha,alpha-Trehalose 6-phosphate [cytosol]
   Genes: UOA_RS05140 and unknown gene and UOA_RS11690 and UOA_RS11690

154. L-tryptophan reversible transport via proton symport (TRPt2r)
   H+ [extracellular space] + L-tryptophan [extracellular space] <-> H+ [cytosol] + L-tryptophan [cytosol]

155. Tyramine transport in via proton symport reversible (TYMt2r)
   H+ [extracellular space] + Tyramine [extracellular space] <-> H+ [cytosol] + Tyramine [cytosol]

156. L-tyrosine reversible transport via proton symport (TYRt2r)
   H+ [extracellular space] + L-tyrosine [extracellular space] <-> H+ [cytosol] + L-tyrosine [cytosol]
   Genes: 1158676.3.292.peg

157. uracil transport in via proton symport (URAt2)
   H+ [extracellular space] + uracil [extracellular space] -> H+ [cytosol] + uracil [cytosol]
   Genes: UOA_RS16180 or (WP_002357410.1 or UOA_RS09850)

158. L-valine reversible transport via proton symport (VALt2r)
   H+ [extracellular space] + L-valine [extracellular space] <-> H+ [cytosol] + L-valine [cytosol]
   Genes: UOA_RS17425

159. L-Valine Transport in via Sodium Symport (VALt4)
   Sodium [extracellular space] + L-valine [extracellular space] -> Sodium [cytosol] + L-valine [cytosol]
   Genes: 1158676.3.2784_27.peg

160. xanthine transport in via proton symport (XANt2)
   H+ [extracellular space] + Xanthine [extracellular space] -> H+ [cytosol] + Xanthine [cytosol]
   Genes: 1158676.3.1688.peg

161. zinc transport via ABC system (ZNabc), EC 3.6.3.5
   ATP [cytosol] + H2O [cytosol] + Zinc [extracellular space] -> ADP [cytosol] + H+ [cytosol] + phosphate [cytosol] + Zinc [cytosol]
   Genes: UOA_RS16710 and UOA_RS16720 and (UOA_RS05490 or UOA_RS16715)

162. Major Facilitator (Mfs) Tcdb:2.A.18.6.3 (r1144)
   L-glutamate [extracellular space] + Sodium [extracellular space] -> L-glutamate [cytosol] + Sodium [cytosol]
   Genes: UOA_RS03655

163. Major Facilitator(MFS) TCDB:2.A.1.14.6 (r2137)
   Chloride [extracellular space] <-> Chloride [cytosol]

164. 7-Aminoclonazepam transport, reversible, hypothetical reaction (t7ACZP)
   7-Aminoclonazepam [extracellular space] <-> 7-Aminoclonazepam [cytosol]

165. 7-Amino Nitrozepam transport, reversible, hypothetical reaction (tANZP)
   7-Amino Nitrozepam [extracellular space] <-> 7-Amino Nitrozepam [cytosol]

166. Chloramphenicol transport, reversible, hypothetical reaction (tCAP)
   Chloramphenicol [extracellular space] <-> Chloramphenicol [cytosol]

167. Clonazepam transport, reversible, hypothetical reaction (tCZP)
   Clonazepam [extracellular space] <-> Clonazepam [cytosol]

168. Nitrosochloramphenicol transport, reversible, hypothetical reaction (tNCAP)
   Nitrosochloramphenicol [extracellular space] <-> Nitrosochloramphenicol [cytosol]

169. Nitrazepam transport, reversible, hypothetical reaction (tNZP)
   Nitrazepam, Benzalin, Neozepam [extracellular space] <-> Nitrazepam, Benzalin, Neozepam [cytosol]

170. Copper transport via ABC system (Cuabc), EC 3.6.3.4
   ATP [cytosol] + Cu2+ [extracellular space] + H2O [cytosol] -> ADP [cytosol] + Cu2+ [cytosol] + H+ [cytosol] + phosphate [cytosol]
   Genes: UOA_RS08645 or UOA_RS05910 or WP_002364987.1 or UOA_RS03495 or UOA_RS05370 or WP_002364734.1 or UOA_RS12940

171. Copper export via ATPase (Cut1), EC 3.6.3, 3.6.3.4
   ATP [cytosol] + Cu2+ [cytosol] + H2O [cytosol] -> ADP [cytosol] + Cu2+ [extracellular space] + H+ [cytosol] + phosphate [cytosol]
   Genes: UOA_RS05370 or WP_002364734.1 or UOA_RS12940 or UOA_RS08645 or UOA_RS05910 or WP_002364987.1 or UOA_RS03495

172. potassium transport via uniport reversible (facilitated diffusion) (Kt1r)
   potassium [extracellular space] <-> potassium [cytosol]

173. potassium proton antiporter irreversible (Kt3)
   H+ [extracellular space] + potassium [cytosol] -> H+ [cytosol] + potassium [extracellular space]
   Genes: UOA_RS03480 or UOA_RS14055

174. ammonium transport out via K+ antiport (NH4t4)
   potassium [cytosol] + Ammonium [extracellular space] -> potassium [extracellular space] + Ammonium [cytosol]
   Genes: UOA_RS04390

175. magnesium transport via ABC system (MG2abc), EC 3.6.3.2
   ATP [cytosol] + H2O [cytosol] + magnesium [extracellular space] -> ADP [cytosol] + H+ [cytosol] + magnesium [cytosol] + phosphate [cytosol]

176. magnesium transport in/out via permease (no H+) (MGt5)
   magnesium [cytosol] <-> magnesium [extracellular space]
   Genes: UOA_RS06470

177. D-ribose transport out via ABC system (RIBABCte)
   ATP [cytosol] + H2O [cytosol] + D-ribose [cytosol] -> ADP [cytosol] + H+ [cytosol] + phosphate [cytosol] + D-ribose [extracellular space]
   Genes: UOA_RS14465 and unknown genes

178. D-ribose transport via ABC system (RIBabc), EC 3.6.3.17
   ATP [cytosol] + H2O [cytosol] + D-ribose [extracellular space] -> ADP [cytosol] + H+ [cytosol] + phosphate [cytosol] + D-ribose [cytosol]
   Genes: unknown genes and UOA_RS14465) or UOA_RS14460